TBhypometabat3765Balanced (celawson87/reverseEcology): genome-scale metabolic model of an organism or community that the file does not name
File TBhypometabat3765Balanced.xml in the GitHub repository celawson87/reverseEcology.

The model has 529 reactions, 663 metabolites and 318 genes. Metabolites by compartment: cytoplasm 625, extracellular 38.

Subsystems (reactions, genes):
- mycolic acid synthesis|Fatty Acid Biosynthesis FASII: 65, 17
- Fatty Acid Biosynthesis FASII: 27, 1
- Glycerolipid and Glycerophospholipid Metabolism in Bacteria: 26, 3
- ABC transporter dipeptide (TC 3.A.1.5.2): 19, 1
- Recycling of Peptidoglycan Amino Acids|Protein degradation: 18, 1
- Phosphate metabolism|Glycerolipid and Glycerophospholipid Metabolism in Bacteria: 16, 1
- Isoleucine degradation|Acetyl-CoA fermentation to Butyrate|Valine degradation|n-Phenylalkanoic acid degradation|Polyhydroxybutyrate metabolism: 10, 1
- Teichoic and lipoteichoic acids biosynthesis|Methicillin resistance in Staphylococci|Teichuronic acid biosynthesis: 10, 1
- Fatty acid degradation regulons|Unsaturated Fatty Acid Metabolism|Carbonate Biomineralization|n-Phenylalkanoic acid degradation|Biotin biosynthesis: 10, 1
- Anaerobic benzoate metabolism|Isoleucine degradation|Acetyl-CoA fermentation to Butyrate|Polyhydroxybutyrate metabolism|Fatty acid degradation regulons|Butanol Biosynthesis|Carbonate Biomineralization|n-Phenylalkanoic acid degradation|Valine degradation: 9, 9
- Isobutyryl-CoA to Propionyl-CoA Module|Isoleucine degradation|Branched chain amino acid degradation regulons: 8, 4
- Alkanesulfonate assimilation|Alkanesulfonates Utilization: 7, 1
- De Novo Purine Biosynthesis: 7, 7
- Coenzyme A Biosynthesis: 7, 5
- Purine conversions: 7, 3
- Arginine Biosynthesis extended|Arginine Biosynthesis: 6, 5
- TCA Cycle: 6, 6
- polyprenyl synthesis|Nonmevalonate Branch of Isoprenoid Biosynthesis|Isoprenoid Biosynthesis: 6, 3
- Methylglyoxal Metabolism|Glycerolipid and Glycerophospholipid Metabolism in Bacteria|Entner-Doudoroff Pathway|Pyruvate metabolism II: acetyl-CoA, acetogenesis from pyruvate: 6, 4
- Reactions with no subsystem: 6, 8
- Pterin metabolism|Methanopterin biosynthesis2|tRNA modification Archaea Henri|Folate Biosynthesis|Queuosine-Archaeosine Biosynthesis|Folate Biosynthesis (Phoenix Copy)|Zinc regulated enzymes|Pterin metabolism 3: 5, 1
- Peptidoglycan Biosynthesis|Peptidoglycan Biosynthesis 2: 5, 3
- Histidine Biosynthesis: 5, 5
- dTDP-rhamnose synthesis|Rhamnose containing glycans|linker unit-arabinogalactan synthesis: 4, 4
- Succinate dehydrogenase: 4, 5
- Glycerol and Glycerol-3-phosphate Uptake and Utilization: 4, 4
- Auxin biosynthesis|Tryptophan synthesis: 4, 3
- Fermentations: Lactate|Lactate utilization|Respiratory dehydrogenases 1|Fermentations: Mixed acid: 4, 2
- Experimental tye|Heme and Siroheme Biosynthesis: 4, 5
- Methionine Biosynthesis: 4, 4
- Isobutyryl-CoA to Propionyl-CoA Module|Isoleucine degradation|Acetone Butanol Ethanol Synthesis|Acetyl-CoA fermentation to Butyrate|Valine degradation: 3, 18
- ABC transporter branched-chain amino acid (TC 3.A.1.4.1): 3, 5
- YgfZ|TCA Cycle|Succinate dehydrogenase|Serine-glyoxylate cycle: 3, 2
- Threonine and Homoserine Biosynthesis|Methionine Biosynthesis: 3, 2
- Glycolysis and Gluconeogenesis, including Archaeal enzymes|Formaldehyde assimilation: Ribulose monophosphate pathway|Glycolysis and Gluconeogenesis|Sucrose Metabolism: 3, 1
- Common Pathway For Synthesis of Aromatic Compounds (DAHP synthase to chorismate)|Chorismate Synthesis: 3, 3
- NAD and NADP cofactor biosynthesis global: 3, 2
- Thiamin biosynthesis: 3, 2
- Pyruvate Alanine Serine Interconversions: 3, 2
- Peptidoglycan Biosynthesis|Photorespiration (oxidative C2 cycle)|Glutamine synthetases|Peptidoglycan Biosynthesis 2|Glutamine, Glutamate, Aspartate and Asparagine Biosynthesis|Ammonia assimilation: 3, 1
- Riboflavin, FMN and FAD metabolism: 3, 2
- Aminotransferases:Aromatic Pathway and More, A work in progress|Histidine Biosynthesis|Homogentisate pathway of aromatic compound degradation: 3, 1
- NAD and NADP cofactor biosynthesis global|NAD regulation: 3, 3
- Pyridoxin (Vitamin B6) Biosynthesis: 3, 3
- pyrimidine conversions: 3, 2
- Protein Acetylation and Deacetylation in Bacteria|Methylcitrate cycle|Ketoisovalerate oxidoreductase|Pyruvate metabolism II: acetyl-CoA, acetogenesis from pyruvate: 3, 1
- MLST|Purine conversions: 3, 1
- De Novo Pyrimidine Synthesis|YgfZ: 3, 1
- Purine Utilization|Hydantoin metabolism: 3, 2
- Sulfate assimilation|Methionine Biosynthesis: 2, 1
- Proline Synthesis|A Hypothetical Protein Related to Proline Metabolism|Proline, 4-hydroxyproline uptake and utilization: 2, 1
- YgfZ|De Novo Purine Biosynthesis: 2, 2
- Calvin-Benson cycle|Pentose phosphate pathway: 2, 1
- Fermentations: Lactate|Pentose phosphate pathway|Sugar utilization in Thermotoga|Formaldehyde assimilation: Ribulose monophosphate pathway|Glycolysis and Gluconeogenesis|Entner-Doudoroff Pathway: 2, 1
- De Novo Pyrimidine Synthesis: 2, 2
- YgfZ|Histidine Biosynthesis|Zinc regulated enzymes: 2, 1
- Hexitol degradation|Calvin-Benson cycle|Formaldehyde assimilation: Ribulose monophosphate pathway|Glycolysis and Gluconeogenesis: 2, 1
- YgfZ|NAD and NADP cofactor biosynthesis global|NAD regulation: 2, 1
- Creatine and Creatinine Degradation|pyrimidine conversions: 2, 1
- YgfZ|Methionine Biosynthesis|5-FCL-like protein|Acetyl-CoA pathway of CO2 fixation|One-carbon metabolism by tetrahydropterines|Serine-glyoxylate cycle: 2, 1
- Threonine and Homoserine Biosynthesis: 2, 3
- riboflavin to FAD|Riboflavin, FMN and FAD metabolism: 2, 1
- Folate Biosynthesis|Folate Biosynthesis (Phoenix Copy)|YgfZ: 2, 1
- Polyprenyl Diphosphate Biosynthesis|Isoprenoid Biosynthesis: 2, 1
- Terminal cytochrome C oxidases|Terminal cytochrome C oxidases copy: 2, 2
- Glycerolipid and Glycerophospholipid Metabolism in Bacteria|Glutaredoxins|Glycerol and Glycerol-3-phosphate Uptake and Utilization: 2, 1
- Fermentations: Lactate|Acetone Butanol Ethanol Synthesis|Glycerolipid and Glycerophospholipid Metabolism in Bacteria|Fermentations: Mixed acid: 2, 3
- De Novo Purine Biosynthesis|Purine conversions: 2, 1
- Pseudomonas quinolone signal PQS|Chorismate: Intermediate for synthesis of PAPA antibiotics, PABA, anthranilate, 3-hydroxyanthranilate and more.|Tryptophan synthesis: 2, 2
- Phosphate metabolism: 2, 1
- Inorganic Sulfur Assimilation|Cysteine Biosynthesis: 2, 1
- Riboflavin, FMN and FAD metabolism|YgfZ: 2, 1
- Lysine Biosynthesis DAP Pathway: 2, 3
- Lysine Biosynthesis DAP Pathway|Threonine and Homoserine Biosynthesis: 2, 2
- Peptide methionine sulfoxide reductase: 2, 2
- Threonine degradation|Glycine Biosynthesis: 1, 1
- Dehydrogenase complexes|Protein degradation: 1, 1
- Choline and Betaine Uptake and Betaine Biosynthesis: 1, 1
- Lactose and Galactose Uptake and Utilization|Galactosylceramide and Sulfatide metabolism: 1, 2
- Glyoxylate bypass: 1, 1
- Nonmevalonate Branch of Isoprenoid Biosynthesis|Pyridoxin (Vitamin B6) Biosynthesis|Isoprenoid Biosynthesis: 1, 1
- High affinity phosphate transporter and control of PHO regulon|P uptake (cyanobacteria)|Phosphate metabolism: 1, 4
- Quinolinic acid and its derivatives|YgfZ|Cobalt-zinc-cadmium resistance|NAD and NADP cofactor biosynthesis global|NAD regulation: 1, 1
- Inositol catabolism|Isobutyryl-CoA to Propionyl-CoA Module|Branched chain amino acid degradation regulons|Valine degradation: 1, 1
- Glutamine, Glutamate, Aspartate and Asparagine Biosynthesis: 1, 2
- Branched-Chain Amino Acid Biosynthesis: 1, 1
- Alanine biosynthesis|YgfZ|tRNA modification Bacteria|mcm5s2U biosynthesis in tRNA|Flavohaemoglobin|mnm5U34 biosynthesis bacteria|Fe-cluster assembly|tRNA modification yeast cytoplasmic|tRNA modification Archaea: 1, 4
- Histidine Biosynthesis|Tryptophan synthesis: 1, 1
- Arginine Biosynthesis extended: 1, 1
- Inorganic Sulfur Assimilation|Sulfate assimilation: 1, 2
- Hyperosmotic potassium uptake|Potassium homeostasis: 1, 2
- Alpha-acetolactate operon|Murein hydrolase regulation and cell death|Acetoin, butanediol metabolism: 1, 1
- UDP-N-acetylmuramate from Fructose-6-phosphate Biosynthesis|Formaldehyde assimilation: Ribulose monophosphate pathway|Sialic Acid Metabolism: 1, 1
- Methylglyoxal Metabolism|Glutathione-regulated potassium-efflux system and associated functions|Cobalt-zinc-cadmium resistance|Glutathione: Non-redox reactions: 1, 1
- Peptidoglycan Biosynthesis|UDP-N-acetylmuramate from Fructose-6-phosphate Biosynthesis|Peptidoglycan Biosynthesis 2: 1, 1
- Alanine biosynthesis|Pyruvate Alanine Serine Interconversions: 1, 1
- Tryptophan synthesis: 1, 1
- Teichoic and lipoteichoic acids biosynthesis: 1, 1
- Protein Acetylation and Deacetylation in Bacteria|Methylcitrate cycle|Propionate-CoA to Succinate Module: 1, 1
- Folate Biosynthesis|Folate Biosynthesis (Phoenix Copy)|Pentose phosphate pathway: 1, 1
- Stringent Response, (p)ppGpp metabolism: 1, 1
- Calvin-Benson cycle|2-phosphoglycolate salvage|Pentose phosphate pathway: 1, 1
- Lysine Biosynthesis DAP Pathway|Arginine Biosynthesis extended: 1, 1
- Biogenesis of c-type cytochromes|YgfZ|TCA Cycle|Glyoxylate bypass|Homogentisate pathway of aromatic compound degradation|Glyoxylate Synthesis|Propionate-CoA to Succinate Module|Serine-glyoxylate cycle: 1, 1
- Experimental tye|Zinc regulated enzymes|Heme and Siroheme Biosynthesis: 1, 1
- Glutamine, Glutamate, Aspartate and Asparagine Biosynthesis|Ammonia assimilation: 1, 4
- Taurine Utilization|Alkanesulfonate assimilation: 1, 1
- De Novo Pyrimidine Synthesis|pyrimidine conversions: 1, 2
- Leucine Degradation and HMG-CoA Metabolism|Branched chain amino acid degradation regulons|Polyhydroxybutyrate metabolism|Pterin metabolism 3|HMG CoA Synthesis: 1, 1
- Proline Synthesis|YgfZ|Proline, 4-hydroxyproline uptake and utilization: 1, 1
- Folate Biosynthesis|Folate Biosynthesis (Phoenix Copy)|5-FCL-like protein|One-carbon metabolism by tetrahydropterines|Serine-glyoxylate cycle: 1, 1
- Formate dehydrogenase|Formate hydrogenase|Bacterial cyanide production and tolerance mechanisms: 1, 1
- Ribosome biogenesis bacterial|tRNA modification Bacteria|rRNA modification Bacteria: 1, 3
- Glycine reductase, sarcosine reductase and betaine reductase: 1, 2
- Inorganic Sulfur Assimilation|Sulfate assimilation|Cysteine Biosynthesis: 1, 2
- UDP-N-acetylmuramate from Fructose-6-phosphate Biosynthesis|Sialic Acid Metabolism: 1, 1
- Glycolysis and Gluconeogenesis, including Archaeal enzymes|Calvin-Benson cycle: 1, 1
- Perosamine Synthesis Vibrio|Colanic acid biosynthesis: 1, 1
- NAD and NADP cofactor biosynthesis global|Nudix proteins (nucleoside triphosphate hydrolases): 1, 1
- Peptidoglycan Biosynthesis|Methicillin resistance in Staphylococci|Peptidoglycan Biosynthesis 2: 1, 2
- Staphylococcal pathogenicity islands SaPI|Purine conversions: 1, 1
- YgfZ|Biotin biosynthesis: 1, 1
- Calvin-Benson cycle|Pyridoxin (Vitamin B6) Biosynthesis|Glutaredoxins|Redox-dependent regulation of nucleus processes|Glycolysis and Gluconeogenesis|Entner-Doudoroff Pathway: 1, 1
- F0F1-type ATP synthase: 1, 4
- Proline Synthesis|Proline, 4-hydroxyproline uptake and utilization: 1, 1
- De Novo Pyrimidine Synthesis|Allantoin degradation|YgfZ|Zinc regulated enzymes: 1, 1
- MLST|Glycerolipid and Glycerophospholipid Metabolism in Bacteria|Dihydroxyacetone kinases|Glycerol and Glycerol-3-phosphate Uptake and Utilization: 1, 1
- Inositol catabolism: 1, 1
- Transport of Manganese: 1, 1
- Glycine and Serine Utilization|Serine Biosynthesis|Glycine cleavage system|Serine-glyoxylate cycle|Glycine Biosynthesis|Folate Biosynthesis|Flavohaemoglobin|Photorespiration (oxidative C2 cycle)|Folate Biosynthesis (Phoenix Copy)|5-FCL-like protein: 1, 1
- One-carbon metabolism by tetrahydropterines|Serine-glyoxylate cycle: 1, 1
- Fatty Acid Biosynthesis FASII|Na+ translocating decarboxylases and related biotin-dependent enzymes: 1, 1
- Nonmevalonate Branch of Isoprenoid Biosynthesis|Isoprenoid Biosynthesis: 1, 1
- Transport of Zinc: 1, 1
- Putrescine utilization pathways: 1, 1
- D-Sorbitol(D-Glucitol) and L-Sorbose Utilization|Dihydroxyacetone kinases|Ribitol, Xylitol, Arabitol, Mannitol and Sorbitol utilization: 1, 1
- Glyoxylate bypass|Glyoxylate Synthesis: 1, 1
- Folate Biosynthesis|Folate Biosynthesis (Phoenix Copy)|YgfZ|Methanopterin biosynthesis2|Pterin metabolism 3: 1, 1
- Dehydrogenase complexes|TCA Cycle|Serine-glyoxylate cycle: 1, 2
- Fructose utilization: 1, 1
- Menaquinone and Phylloquinone Biosynthesis|Muconate lactonizing enzyme family: 1, 1
- Cyanate hydrolysis|Zinc regulated enzymes|CO2 uptake, carboxysome|Carboxysome|Bacterial cyanide production and tolerance mechanisms: 1, 1
- Folate Biosynthesis|Folate Biosynthesis (Phoenix Copy): 1, 1
- De Novo Pyrimidine Synthesis|Macromolecular synthesis operon: 1, 2
- Di-Inositol-Phosphate biosynthesis: 1, 1
- Chorismate Synthesis|Phenylalanine synthesis: 1, 1
- Propionyl-CoA to Succinyl-CoA Module|Serine-glyoxylate cycle: 1, 1
- Glycolysis and Gluconeogenesis, including Archaeal enzymes|Calvin-Benson cycle|Glycolysis and Gluconeogenesis: 1, 1
- Folate Biosynthesis|Folate Biosynthesis (Phoenix Copy)|Chorismate: Intermediate for synthesis of PAPA antibiotics, PABA, anthranilate, 3-hydroxyanthranilate and more.|Tryptophan synthesis: 1, 1
- Cyanophycin Metabolism|Glutamine, Glutamate, Aspartate and Asparagine Biosynthesis: 1, 1
- Transport of Nickel and Cobalt: 1, 1
- HMG CoA Synthesis: 1, 1
- Histidine Biosynthesis|Purine conversions: 1, 1
- cAMP signaling in bacteria: 1, 1
- Methionine Biosynthesis|Methionine Degradation: 1, 1
- Anaerobic benzoate metabolism|Butanol Biosynthesis|Acetone Butanol Ethanol Synthesis|Acetyl-CoA fermentation to Butyrate|Polyhydroxybutyrate metabolism: 1, 1
- Calvin-Benson cycle|Pentose phosphate pathway|D-ribose utilization|Dihydroxyacetone kinases: 1, 1
- Glycolysis and Gluconeogenesis, including Archaeal enzymes|Threonine and Homoserine Biosynthesis|Entner-Doudoroff Pathway: 1, 1
- Inorganic Sulfur Assimilation|Sulfate assimilation|O-Methyl Phosphoramidate Capsule Modification in Campylobacter|Cysteine Biosynthesis: 1, 2
- De Novo Purine Biosynthesis|Glutathione-regulated potassium-efflux system and associated functions: 1, 1
- Folate transporters|5-FCL-like protein|One-carbon metabolism by tetrahydropterines: 1, 1
- Sodium Hydrogen Antiporter: 1, 1
- Thioredoxin-disulfide reductase|Glycine reductase, sarcosine reductase and betaine reductase|pyrimidine conversions|Wyeosine-MimG Biosynthesis: 1, 1
- Polyamine Metabolism|Putrescine utilization pathways: 1, 5
- Pentose phosphate pathway|D-gluconate and ketogluconates metabolism|Sugar utilization in Thermotoga|Formaldehyde assimilation: Ribulose monophosphate pathway|Entner-Doudoroff Pathway: 1, 1
- Biotin biosynthesis: 1, 2
- Arginine Deiminase Pathway|Arginine Biosynthesis extended|Arginine Biosynthesis|Arginine and Ornithine Degradation: 1, 1
- Choline Transport|Choline and Betaine Uptake and Betaine Biosynthesis: 1, 1
- Alginate metabolism|Mannose Metabolism|Perosamine Synthesis Vibrio: 1, 1
- Glycolysis and Gluconeogenesis, including Archaeal enzymes|Calvin-Benson cycle|YgfZ|Glycolysis and Gluconeogenesis|Entner-Doudoroff Pathway: 1, 1
- Glycolysis and Gluconeogenesis, including Archaeal enzymes|Calvin-Benson cycle|MLST|Dihydroxyacetone kinases|Glycolysis and Gluconeogenesis: 1, 1
- Glycine and Serine Utilization|Serine Biosynthesis: 1, 2
- HPr catabolite repression system: 1, 1
- Pentose phosphate pathway|Sugar utilization in Thermotoga|Entner-Doudoroff Pathway: 1, 1
- polyprenyl synthesis|Nonmevalonate Branch of Isoprenoid Biosynthesis|Teichoic and lipoteichoic acids biosynthesis|Isoprenoid Biosynthesis: 1, 1
- Propionyl-CoA to Succinyl-CoA Module: 1, 1